One carbon pool by folate in an organism or community that the file does not name
Subsystem of HOT1A3_Genbank_annotations_parsed_by_Pathway_Tools_gapfill_model_SEED_model (wosnat/HOT1A3-model), a genome-scale metabolic model of an organism or community that the file does not name. It holds 5 reactions.
The model file names no subsystems; reactions are grouped by the subsystem or pathway that their identifiers have in BiGG, VMH, KEGG or MetaCyc, so a group may be only a fragment of its pathway.

- 5-10-Methylenetetrahydrofolate + H+ + NADPH => 5-Methyltetrahydrofolate + NADP in the cytosol_0. 5-methyltetrahydrofolate:NADP+ oxidoreductase (EC 1.5.1.20), encoded by unknown gene.
- NADPH + H+ + Dihydrofolate => NADP + Tetrahydrofolate in the cytosol_0. 5,6,7,8-Tetrahydrofolate:NADP+ oxidoreductase (EC 1.5.1.3), encoded by unknown gene.
- NADP + 5-10-Methylenetetrahydrofolate => NADPH + 5-10-Methenyltetrahydrofolate in the cytosol_0. 5,10-methylenetetrahydrofolate:NADP+ oxidoreductase (EC 1.5.1.5), encoded by unknown gene.
- H2O + 5-10-Methenyltetrahydrofolate => H+ + 10-Formyltetrahydrofolate in the cytosol_0. 5,10-Methenyltetrahydrofolate 5-hydrolase(decyclizing) (EC 3.5.4.9), encoded by unknown gene.
- H2O + 5-10-Methenyltetrahydrofolate + GAR => Tetrahydrofolate + 2 H+ + N-Formyl-GAR in the cytosol_0. rxn03005 (EC 2.1.2.2), encoded by unknown gene.